Pathway: Biosynthesis of secondary metabolites - Campylobacter jejuni subsp. jejuni 81-176 (part 1 of 2)
KEGG pathway cjj01110
Organism: Campylobacter jejuni subsp. jejuni 81-176 (Prokaryotes > Bacteria > Campylobacterota > Campylobacter)
Genes are placed on KEGG's reference pathway by orthology. The organism may not use every step.
Class: Pathway map

[Valine/isoleucine biosynthesis, pyruvate => valine / 2-oxobutanoate => isoleucine (module M00019, complete in this genome)]
Step 1: Pyruvate <=> (S)-2-Acetolactate. (S)-2-Acetolactate + CO2 <=> 2 Pyruvate (R00226, EC 2.2.1.6). Catalysed by acetolactate synthase I/II/III large subunit: ilvB (CJJ81176_0602); acetolactate synthase I/III small subunit: ilvH (CJJ81176_0603).
Step 2: (S)-2-Acetolactate <=> 3-Hydroxy-3-methyl-2-oxobutanoic acid (R05071, EC 1.1.1.86). Catalysed by ketol-acid reductoisomerase: ilvC (CJJ81176_0660).
Step 3: 3-Hydroxy-3-methyl-2-oxobutanoic acid <=> (R)-2,3-Dihydroxy-3-methylbutanoate. (R)-2,3-Dihydroxy-3-methylbutanoate + NADP+ <=> 3-Hydroxy-3-methyl-2-oxobutanoic acid + NADPH + H+ (R04440, EC 1.1.1.86). Catalysed by ketol-acid reductoisomerase: ilvC.
  Alternative to steps 2-3: (S)-2-Acetolactate => (R)-2,3-Dihydroxy-3-methylbutanoate. (R)-2,3-Dihydroxy-3-methylbutanoate + NADP+ <=> (S)-2-Acetolactate + NADPH + H+ (R04439, EC 1.1.1.86). Catalysed by ketol-acid reductoisomerase: ilvC.
Step 4: (R)-2,3-Dihydroxy-3-methylbutanoate <=> 3-Methyl-2-oxobutanoic acid. (R)-2,3-Dihydroxy-3-methylbutanoate <=> 3-Methyl-2-oxobutanoic acid + H2O (R04441, EC 4.2.1.9). Catalysed by dihydroxy-acid dehydratase: ilvD (CJJ81176_0039).
Step 5: 3-Methyl-2-oxobutanoic acid <=> L-Valine. L-Valine + 2-Oxoglutarate <=> 3-Methyl-2-oxobutanoic acid + L-Glutamate (R01214, EC 2.6.1.42). Catalysed by branched-chain amino acid aminotransferase: ilvE (CJJ81176_0296).
Step 6: New starting compound: 2-Oxobutanoate <=> (S)-2-Aceto-2-hydroxybutanoate. Pyruvate + 2-Oxobutanoate <=> (S)-2-Aceto-2-hydroxybutanoate + CO2 (R08648, EC 2.2.1.6). Catalysed by acetolactate synthase I/II/III large subunit: ilvB; acetolactate synthase I/III small subunit: ilvH.
Step 7: (S)-2-Aceto-2-hydroxybutanoate <=> (R)-3-Hydroxy-3-methyl-2-oxopentanoate (R05069, EC 1.1.1.86). Catalysed by ketol-acid reductoisomerase: ilvC.
Step 8: (R)-3-Hydroxy-3-methyl-2-oxopentanoate <=> (R)-2,3-Dihydroxy-3-methylpentanoate. (R)-2,3-Dihydroxy-3-methylpentanoate + NADP+ <=> (R)-3-Hydroxy-3-methyl-2-oxopentanoate + NADPH + H+ (R05068, EC 1.1.1.86). Catalysed by ketol-acid reductoisomerase: ilvC.
Step 9: (R)-2,3-Dihydroxy-3-methylpentanoate <=> (S)-3-Methyl-2-oxopentanoic acid. (R)-2,3-Dihydroxy-3-methylpentanoate <=> (S)-3-Methyl-2-oxopentanoic acid + H2O (R05070, EC 4.2.1.9). Catalysed by dihydroxy-acid dehydratase: ilvD.
Step 10: (S)-3-Methyl-2-oxopentanoic acid <=> L-Isoleucine. L-Isoleucine + 2-Oxoglutarate <=> (S)-3-Methyl-2-oxopentanoic acid + L-Glutamate (R02199, EC 2.6.1.42). Catalysed by branched-chain amino acid aminotransferase: ilvE.

[Histidine biosynthesis, PRPP => histidine (module M00026, complete in this genome)]
Step 1: 5-Phospho-alpha-D-ribose 1-diphosphate <=> 1-(5-Phospho-D-ribosyl)-ATP. 1-(5-Phospho-D-ribosyl)-ATP + Diphosphate <=> ATP + 5-Phospho-alpha-D-ribose 1-diphosphate (R01071, EC 2.4.2.17). Catalysed by ATP phosphoribosyltransferase: hisG (CJJ81176_1584).
Step 2: 1-(5-Phospho-D-ribosyl)-ATP <=> Phosphoribosyl-AMP. 1-(5-Phospho-D-ribosyl)-ATP + H2O <=> Phosphoribosyl-AMP + Diphosphate (R04035, EC 3.6.1.31). Catalysed by phosphoribosyl-AMP cyclohydrolase / phosphoribosyl-ATP pyrophosphohydrolase: hisI (CJJ81176_1591).
Step 3: Phosphoribosyl-AMP <=> 5-(5-Phospho-D-ribosylaminoformimino)-1-(5-phosphoribosyl)-imidazole-4-carboxamide. Phosphoribosyl-AMP + H2O <=> 5-(5-Phospho-D-ribosylaminoformimino)-1-(5-phosphoribosyl)-imidazole-4-carboxamide (R04037, EC 3.5.4.19). Catalysed by phosphoribosyl-AMP cyclohydrolase / phosphoribosyl-ATP pyrophosphohydrolase: hisI.
Step 4: 5-(5-Phospho-D-ribosylaminoformimino)-1-(5-phosphoribosyl)-imidazole-4-carboxamide <=> N-(5'-Phospho-D-1'-ribulosylformimino)-5-amino-1-(5''-phospho-D-ribosyl)-4-imidazolecarboxamide (R04640, EC 5.3.1.16). Catalysed by phosphoribosylformimino-5-aminoimidazole carboxamide ribotide isomerase: hisA (CJJ81176_1588).
Step 5: N-(5'-Phospho-D-1'-ribulosylformimino)-5-amino-1-(5''-phospho-D-ribosyl)-4-imidazolecarboxamide <=> D-erythro-1-(Imidazol-4-yl)glycerol 3-phosphate. N-(5'-Phospho-D-1'-ribulosylformimino)-5-amino-1-(5''-phospho-D-ribosyl)-4-imidazolecarboxamide + L-Glutamine <=> D-erythro-1-(Imidazol-4-yl)glycerol 3-phosphate + 1-(5'-Phosphoribosyl)-5-amino-4-imidazolecarboxamide + L-Glutamate (R04558, EC 4.3.2.10). Catalysed by imidazole glycerol-phosphate synthase subunit HisF: hisF-1 (CJJ81176_1331), hisF-2 (CJJ81176_1590); imidazole glycerol-phosphate synthase subunit HisH: hisH-1 (CJJ81176_1332), hisH-2 (CJJ81176_1587).
Step 6: D-erythro-1-(Imidazol-4-yl)glycerol 3-phosphate <=> 3-(Imidazol-4-yl)-2-oxopropyl phosphate. D-erythro-1-(Imidazol-4-yl)glycerol 3-phosphate <=> 3-(Imidazol-4-yl)-2-oxopropyl phosphate + H2O (R03457, EC 4.2.1.19). Catalysed by imidazoleglycerol-phosphate dehydratase / histidinol-phosphatase: hisB (CJJ81176_1586).
Step 7: 3-(Imidazol-4-yl)-2-oxopropyl phosphate <=> L-Histidinol phosphate. L-Histidinol phosphate + 2-Oxoglutarate <=> 3-(Imidazol-4-yl)-2-oxopropyl phosphate + L-Glutamate (R03243, EC 2.6.1.9). Catalysed by histidinol-phosphate aminotransferase: hisC (CJJ81176_0339).
Step 8: L-Histidinol phosphate <=> L-Histidinol. L-Histidinol phosphate + H2O <=> L-Histidinol + Orthophosphate (R03013, EC 3.1.3.15). Catalysed by imidazoleglycerol-phosphate dehydratase / histidinol-phosphatase: hisB.
Step 9: L-Histidinol <=> L-Histidinal. L-Histidinol + NAD+ <=> L-Histidinal + NADH + H+ (R03012, EC 1.1.1.23). Catalysed by histidinol dehydrogenase: hisD (CJJ81176_1585).
Step 10: L-Histidinal <=> L-Histidine. L-Histidinal + H2O + NAD+ <=> L-Histidine + NADH + H+ (R01163, EC 1.1.1.23). Catalysed by histidinol dehydrogenase: hisD.

[Heme biosynthesis, plants and bacteria, glutamate => heme (module M00121, complete in this genome)]
Step 1: L-Glutamate <=> L-Glutamyl-tRNA(Glu). tRNA(Glu) + L-Glutamate + ATP <=> L-Glutamyl-tRNA(Glu) + Diphosphate + AMP (R05578, EC 6.1.1.17). Catalysed by glutamyl-tRNA synthetase: gltX-2 (CJJ81176_1305).
Step 2: L-Glutamyl-tRNA(Glu) <=> (S)-4-Amino-5-oxopentanoate. L-Glutamyl-tRNA(Glu) + NADPH + H+ <=> (S)-4-Amino-5-oxopentanoate + tRNA(Glu) + NADP+ (R04109, EC 1.2.1.70). Catalysed by glutamyl-tRNA reductase: hemA (CJJ81176_0567).
Step 3: (S)-4-Amino-5-oxopentanoate <=> 5-Aminolevulinate. 5-Aminolevulinate <=> (S)-4-Amino-5-oxopentanoate (R02272, EC 5.4.3.8). Catalysed by glutamate-1-semialdehyde 2,1-aminomutase: hemL (CJJ81176_0869).
Step 4: 5-Aminolevulinate <=> Porphobilinogen. 2 5-Aminolevulinate <=> Porphobilinogen + 2 H2O (R00036, EC 4.2.1.24). Catalysed by porphobilinogen synthase: hemB (CJJ81176_1013).
Step 5: Porphobilinogen <=> Hydroxymethylbilane. 4 Porphobilinogen + H2O <=> Hydroxymethylbilane + 4 Ammonia (R00084, EC 2.5.1.61). Catalysed by hydroxymethylbilane synthase: hemC (CJJ81176_0570).
Step 6: Hydroxymethylbilane <=> Uroporphyrinogen III. Hydroxymethylbilane <=> Uroporphyrinogen III + H2O (R03165, EC 4.2.1.75). Catalysed by uroporphyrinogen-III synthase: hemD (CJJ81176_1098).
Step 7: Uroporphyrinogen III <=> Coproporphyrinogen III. Uroporphyrinogen III <=> Coproporphyrinogen III + 4 CO2 (R03197, EC 4.1.1.37). Catalysed by uroporphyrinogen decarboxylase: hemE (CJJ81176_1258).
Step 8: Coproporphyrinogen III <=> Protoporphyrinogen IX. Coproporphyrinogen III + 2 S-Adenosyl-L-methionine <=> Protoporphyrinogen IX + 2 CO2 + 2 L-Methionine + 2 5'-Deoxyadenosine (R06895, EC 1.3.98.3). Catalysed by oxygen-independent coproporphyrinogen III oxidase: hemN (CJJ81176_1010).
Step 9: Protoporphyrinogen IX => Protoporphyrin. Protoporphyrinogen IX + 3 Acceptor <=> Protoporphyrin + 3 Reduced acceptor (R12605, EC 1.3.99.-). Catalysed by protoporphyrinogen IX oxidase: CJJ81176_0385.
Step 10: Protoporphyrin <=> Heme. Protoporphyrin + Fe2+ <=> Heme + 2 H+ (R00310, EC 4.98.1.1). Catalysed by protoporphyrin/coproporphyrin ferrochelatase: hemH (CJJ81176_0531).

[Shikimate pathway, phosphoenolpyruvate + erythrose-4P => chorismate (module M00022, complete in this genome)]
Step 1: Phosphoenolpyruvate + D-Erythrose 4-phosphate <=> 2-Dehydro-3-deoxy-D-arabino-heptonate 7-phosphate. Phosphoenolpyruvate + D-Erythrose 4-phosphate + H2O <=> 2-Dehydro-3-deoxy-D-arabino-heptonate 7-phosphate + Orthophosphate (R01826, EC 2.5.1.54). Catalysed by 3-deoxy-7-phosphoheptulonate synthase: CJJ81176_0739.
Step 2: 2-Dehydro-3-deoxy-D-arabino-heptonate 7-phosphate <=> 3-Dehydroquinate. 2-Dehydro-3-deoxy-D-arabino-heptonate 7-phosphate <=> 3-Dehydroquinate + Orthophosphate (R03083, EC 4.2.3.4). Catalysed by 3-dehydroquinate synthase: aroB (CJJ81176_1026).
Step 3: 3-Dehydroquinate <=> 3-Dehydroshikimate. 3-Dehydroquinate <=> 3-Dehydroshikimate + H2O (R03084, EC 4.2.1.10). Catalysed by 3-dehydroquinate dehydratase II: aroQ (CJJ81176_0104).
Step 4: 3-Dehydroshikimate <=> Shikimate. Shikimate + NADP+ <=> 3-Dehydroshikimate + NADPH + H+ (R02413, EC 1.1.1.25). Catalysed by shikimate dehydrogenase: aroE (CJJ81176_0429).
Step 5: Shikimate <=> Shikimate 3-phosphate. ATP + Shikimate <=> ADP + Shikimate 3-phosphate (R02412, EC 2.7.1.71). Catalysed by shikimate kinase: aroK (CJJ81176_0410).
Step 6: Shikimate 3-phosphate <=> 5-O-(1-Carboxyvinyl)-3-phosphoshikimate. Phosphoenolpyruvate + Shikimate 3-phosphate <=> Orthophosphate + 5-O-(1-Carboxyvinyl)-3-phosphoshikimate (R03460, EC 2.5.1.19). Catalysed by 3-phosphoshikimate 1-carboxyvinyltransferase: aroA (CJJ81176_0904).
Step 7: 5-O-(1-Carboxyvinyl)-3-phosphoshikimate <=> Chorismate. 5-O-(1-Carboxyvinyl)-3-phosphoshikimate <=> Chorismate + Orthophosphate (R01714, EC 4.2.3.5). Catalysed by chorismate synthase: aroC (CJJ81176_1625).

[Tryptophan biosynthesis, chorismate => tryptophan (module M00023, complete in this genome)]
Step 1: Chorismate <=> Anthranilate. Chorismate + Ammonia <=> Anthranilate + Pyruvate + H2O (R00985, EC 4.1.3.27). Catalysed by anthranilate synthase component I: trpE (CJJ81176_0369); anthranilate synthase/phosphoribosyltransferase: trpD (CJJ81176_0370). Alternatively: Chorismate + L-Glutamine <=> Anthranilate + Pyruvate + L-Glutamate (R00986, EC 4.1.3.27). Catalysed by anthranilate synthase component I: trpE; anthranilate synthase/phosphoribosyltransferase: trpD.
Step 2: Anthranilate <=> N-(5-Phospho-D-ribosyl)anthranilate. N-(5-Phospho-D-ribosyl)anthranilate + Diphosphate <=> Anthranilate + 5-Phospho-alpha-D-ribose 1-diphosphate (R01073, EC 2.4.2.18). Catalysed by anthranilate synthase/phosphoribosyltransferase: trpD.
Step 3: N-(5-Phospho-D-ribosyl)anthranilate <=> 1-(2-Carboxyphenylamino)-1-deoxy-D-ribulose 5-phosphate (R03509, EC 5.3.1.24). Catalysed by phosphoribosylanthranilate isomerase: trpF (CJJ81176_0371).
Step 4: 1-(2-Carboxyphenylamino)-1-deoxy-D-ribulose 5-phosphate <=> Indoleglycerol phosphate. 1-(2-Carboxyphenylamino)-1-deoxy-D-ribulose 5-phosphate <=> Indoleglycerol phosphate + CO2 + H2O (R03508, EC 4.1.1.48). Catalysed by indole-3-glycerol phosphate synthase: trpC (CJJ81176_0519).
Step 5: Indoleglycerol phosphate <=> L-Tryptophan. L-Serine + Indoleglycerol phosphate <=> L-Tryptophan + D-Glyceraldehyde 3-phosphate + H2O (R02722, EC 4.2.1.20). Catalysed by tryptophan synthase alpha chain: trpA (CJJ81176_0373); tryptophan synthase beta chain: trpB (CJJ81176_0372).

[Threonine biosynthesis, aspartate => homoserine => threonine (module M00018, complete in this genome)]
Step 1: L-Aspartate <=> 4-Phospho-L-aspartate. ATP + L-Aspartate <=> ADP + 4-Phospho-L-aspartate (R00480, EC 2.7.2.4). Catalysed by aspartate kinase: CJJ81176_0610.
Step 2: 4-Phospho-L-aspartate <=> L-Aspartate 4-semialdehyde. L-Aspartate 4-semialdehyde + Orthophosphate + NADP+ <=> 4-Phospho-L-aspartate + NADPH + H+ (R02291, EC 1.2.1.11). Catalysed by aspartate-semialdehyde dehydrogenase: asd (CJJ81176_1042).
Step 3: L-Aspartate 4-semialdehyde <=> L-Homoserine. L-Homoserine + NAD+ <=> L-Aspartate 4-semialdehyde + NADH + H+ (R01773, EC 1.1.1.3). Catalysed by homoserine dehydrogenase: hom (CJJ81176_0185). Alternatively: L-Homoserine + NADP+ <=> L-Aspartate 4-semialdehyde + NADPH + H+ (R01775, EC 1.1.1.3). Catalysed by homoserine dehydrogenase: hom.
Step 4: L-Homoserine <=> O-Phospho-L-homoserine. ATP + L-Homoserine <=> ADP + O-Phospho-L-homoserine (R01771, EC 2.7.1.39). Catalysed by homoserine kinase: thrB (CJJ81176_0169).
Step 5: O-Phospho-L-homoserine <=> L-Threonine. O-Phospho-L-homoserine + H2O <=> L-Threonine + Orthophosphate (R01466, EC 4.2.3.1). Catalysed by threonine synthase: thrC (CJJ81176_0833).

[Leucine biosynthesis, 2-oxoisovalerate => 2-oxoisocaproate (module M00432, complete in this genome)]
Step 1: 3-Methyl-2-oxobutanoic acid + Acetyl-CoA <=> alpha-Isopropylmalate. alpha-Isopropylmalate + CoA <=> Acetyl-CoA + 3-Methyl-2-oxobutanoic acid + H2O (R01213, EC 2.3.3.13). Catalysed by 2-isopropylmalate synthase: leuA (CJJ81176_0017), CJJ81176_0569.
Step 2: alpha-Isopropylmalate <=> (2R,3S)-3-Isopropylmalate. alpha-Isopropylmalate <=> 2-Isopropylmaleate + H2O (R03968, EC 4.2.1.33). Catalysed by 3-isopropylmalate/(R)-2-methylmalate dehydratase large subunit: leuC (CJJ81176_0015); 3-isopropylmalate/(R)-2-methylmalate dehydratase small subunit: leuD (CJJ81176_0014). Then: (2R,3S)-3-Isopropylmalate <=> 2-Isopropylmaleate + H2O (R04001, EC 4.2.1.33). Catalysed by 3-isopropylmalate/(R)-2-methylmalate dehydratase large subunit: leuC; 3-isopropylmalate/(R)-2-methylmalate dehydratase small subunit: leuD.
Step 3: (2R,3S)-3-Isopropylmalate => 4-Methyl-2-oxopentanoate. (2R,3S)-3-Isopropylmalate + NAD+ <=> (2S)-2-Isopropyl-3-oxosuccinate + NADH + H+ (R04426, EC 1.1.1.85). Catalysed by 3-isopropylmalate dehydrogenase: leuB (CJJ81176_0016). Then: 4-Methyl-2-oxopentanoate + CO2 <=> (2S)-2-Isopropyl-3-oxosuccinate (R01652). Non-enzymatic.

[Cysteine biosynthesis, serine => cysteine (module M00021, complete in this genome)]
Step 1: L-Serine <=> O-Acetyl-L-serine. L-Serine + Acetyl-CoA <=> O-Acetyl-L-serine + CoA (R00586, EC 2.3.1.30). Catalysed by serine O-acetyltransferase: cysE (CJJ81176_0784).
Step 2: O-Acetyl-L-serine + Hydrogen sulfide <=> L-Cysteine. O-Acetyl-L-serine + Hydrogen sulfide <=> L-Cysteine + Acetate (R00897, EC 2.5.1.47). Catalysed by cysteine synthase: cysK (CJJ81176_0920).

[Riboflavin biosynthesis, plants and bacteria, GTP => riboflavin/FMN/FAD (module M00125, partly present)]
Step 1: GTP <=> 2,5-Diamino-6-(5-phospho-D-ribosylamino)pyrimidin-4(3H)-one. GTP + 4 H2O <=> Formate + 2,5-Diamino-6-(5-phospho-D-ribosylamino)pyrimidin-4(3H)-one + 2 Orthophosphate (R00425, EC 3.5.4.25). Catalysed by GTP cyclohydrolase II: ribA (CJJ81176_1014); 3,4-dihydroxy 2-butanone 4-phosphate synthase / GTP cyclohydrolase II: ribB (CJJ81176_0600).
Step 2: 2,5-Diamino-6-(5-phospho-D-ribosylamino)pyrimidin-4(3H)-one <=> 5-Amino-6-(5'-phosphoribosylamino)uracil. 2,5-Diamino-6-(5-phospho-D-ribosylamino)pyrimidin-4(3H)-one + H2O <=> 5-Amino-6-(5'-phosphoribosylamino)uracil + Ammonia (R03459, EC 3.5.4.26). Catalysed by diaminohydroxyphosphoribosylaminopyrimidine deaminase / 5-amino-6-(5-phosphoribosylamino)uracil reductase: ribD (CJJ81176_1613).
Step 3: 5-Amino-6-(5'-phosphoribosylamino)uracil <=> 5-Amino-6-(5'-phospho-D-ribitylamino)uracil. 5-Amino-6-(5'-phospho-D-ribitylamino)uracil + NADP+ <=> 5-Amino-6-(5'-phosphoribosylamino)uracil + NADPH + H+ (R03458, EC 1.1.1.193). Catalysed by diaminohydroxyphosphoribosylaminopyrimidine deaminase / 5-amino-6-(5-phosphoribosylamino)uracil reductase: ribD.
Step 4: 5-Amino-6-(5'-phospho-D-ribitylamino)uracil <=> 5-Amino-6-(1-D-ribitylamino)uracil. Reaction R07280. No gene is listed for this step.
Step 5: New starting compound: D-Ribulose 5-phosphate <=> L-3,4-Dihydroxybutan-2-one 4-phosphate. D-Ribulose 5-phosphate <=> L-3,4-Dihydroxybutan-2-one 4-phosphate + Formate (R07281, EC 4.1.99.12). Catalysed by 3,4-dihydroxy 2-butanone 4-phosphate synthase / GTP cyclohydrolase II: ribB.
Step 6: 5-Amino-6-(1-D-ribitylamino)uracil + L-3,4-Dihydroxybutan-2-one 4-phosphate <=> 6,7-Dimethyl-8-(D-ribityl)lumazine. 5-Amino-6-(1-D-ribitylamino)uracil + L-3,4-Dihydroxybutan-2-one 4-phosphate <=> 6,7-Dimethyl-8-(D-ribityl)lumazine + 2 H2O + Orthophosphate (R04457, EC 2.5.1.78). Catalysed by 6,7-dimethyl-8-ribityllumazine synthase: ribE (CJJ81176_0406).
Step 7: 6,7-Dimethyl-8-(D-ribityl)lumazine <=> Riboflavin. 2 6,7-Dimethyl-8-(D-ribityl)lumazine <=> Riboflavin + 5-Amino-6-(1-D-ribitylamino)uracil (R00066, EC 2.5.1.9). Catalysed by riboflavin synthase: ribE (CJJ81176_1231).
Step 8: Riboflavin <=> FMN. ATP + Riboflavin <=> ADP + FMN (R00549, EC 2.7.1.26). Catalysed by riboflavin kinase / FMN adenylyltransferase: CJJ81176_0617.
Step 9: FMN <=> FAD. ATP + FMN <=> Diphosphate + FAD (R00161, EC 2.7.7.2). Catalysed by riboflavin kinase / FMN adenylyltransferase: CJJ81176_0617.

[C5 isoprenoid biosynthesis, non-mevalonate pathway (module M00096, partly present)]
Step 1: D-Glyceraldehyde 3-phosphate + Pyruvate <=> 1-Deoxy-D-xylulose 5-phosphate. Pyruvate + D-Glyceraldehyde 3-phosphate <=> 1-Deoxy-D-xylulose 5-phosphate + CO2 (R05636, EC 2.2.1.7). Catalysed by 1-deoxy-D-xylulose-5-phosphate synthase: dxs (CJJ81176_0343).
Step 2: 1-Deoxy-D-xylulose 5-phosphate <=> 2-C-Methyl-D-erythritol 4-phosphate. 2-C-Methyl-D-erythritol 4-phosphate + NADP+ <=> 1-Deoxy-D-xylulose 5-phosphate + NADPH + H+ (R05688, EC 1.1.1.267). Catalysed by 1-deoxy-D-xylulose-5-phosphate reductoisomerase: dxr (CJJ81176_1345).
Step 3: 2-C-Methyl-D-erythritol 4-phosphate <=> 4-(Cytidine 5'-diphospho)-2-C-methyl-D-erythritol. 2-C-Methyl-D-erythritol 4-phosphate + CTP <=> 4-(Cytidine 5'-diphospho)-2-C-methyl-D-erythritol + Diphosphate (R05633, EC 2.7.7.60). Catalysed by 2-C-methyl-D-erythritol 4-phosphate cytidylyltransferase / 2-C-methyl-D-erythritol 2,4-cyclodiphosphate synthase: CJJ81176_1594.
Step 4: 4-(Cytidine 5'-diphospho)-2-C-methyl-D-erythritol <=> 2-Phospho-4-(cytidine 5'-diphospho)-2-C-methyl-D-erythritol. 4-(Cytidine 5'-diphospho)-2-C-methyl-D-erythritol + ATP <=> 2-Phospho-4-(cytidine 5'-diphospho)-2-C-methyl-D-erythritol + ADP (R05634, EC 2.7.1.148). Catalysed by 4-diphosphocytidyl-2-C-methyl-D-erythritol kinase: ispE (CJJ81176_1122).
Step 5: 2-Phospho-4-(cytidine 5'-diphospho)-2-C-methyl-D-erythritol <=> 2-C-Methyl-D-erythritol 2,4-cyclodiphosphate. 2-Phospho-4-(cytidine 5'-diphospho)-2-C-methyl-D-erythritol <=> 2-C-Methyl-D-erythritol 2,4-cyclodiphosphate + CMP (R05637, EC 4.6.1.12). Catalysed by 2-C-methyl-D-erythritol 4-phosphate cytidylyltransferase / 2-C-methyl-D-erythritol 2,4-cyclodiphosphate synthase: CJJ81176_1594.
Step 6: 2-C-Methyl-D-erythritol 2,4-cyclodiphosphate <=> 1-Hydroxy-2-methyl-2-butenyl 4-diphosphate. 2-C-Methyl-D-erythritol 2,4-cyclodiphosphate + 2 Reduced ferredoxin <=> 1-Hydroxy-2-methyl-2-butenyl 4-diphosphate + H2O + 2 Oxidized ferredoxin (R08689, EC 1.17.7.1). Catalysed by (E)-4-hydroxy-3-methylbut-2-enyl-diphosphate synthase: ispG (CJJ81176_0709). Alternatively: 1-Hydroxy-2-methyl-2-butenyl 4-diphosphate + H2O + Oxidized flavodoxin <=> 2-C-Methyl-D-erythritol 2,4-cyclodiphosphate + Reduced flavodoxin (R10859, EC 1.17.7.3). Catalysed by (E)-4-hydroxy-3-methylbut-2-enyl-diphosphate synthase: ispG.
Step 7: 1-Hydroxy-2-methyl-2-butenyl 4-diphosphate <=> Isopentenyl diphosphate. 1-Hydroxy-2-methyl-2-butenyl 4-diphosphate + 2 Reduced ferredoxin + 2 H+ <=> Isopentenyl diphosphate + 2 Oxidized ferredoxin + H2O (R05884, EC 1.17.7.4). Catalysed by 4-hydroxy-3-methylbut-2-en-1-yl diphosphate reductase: ispH (CJJ81176_0903).
Step 8: Isopentenyl diphosphate <=> Dimethylallyl diphosphate. Reaction R01123. No gene is listed for this step.

[Lysine biosynthesis, DAP aminotransferase pathway, aspartate => lysine (module M00527, partly present)]
Step 1: L-Aspartate <=> 4-Phospho-L-aspartate. Reaction R00480 (CJJ81176_0610), as in step 1 of module M00018.
Step 2: 4-Phospho-L-aspartate <=> L-Aspartate 4-semialdehyde. Reaction R02291 (asd), as in step 2 of module M00018.
Step 3: L-Aspartate 4-semialdehyde <=> (2S,4S)-4-Hydroxy-2,3,4,5-tetrahydrodipicolinate. L-Aspartate 4-semialdehyde + Pyruvate <=> (2S,4S)-4-Hydroxy-2,3,4,5-tetrahydrodipicolinate + H2O (R10147, EC 4.3.3.7). Catalysed by 4-hydroxy-tetrahydrodipicolinate synthase: dapA (CJJ81176_0827).
Step 4: (2S,4S)-4-Hydroxy-2,3,4,5-tetrahydrodipicolinate <=> 2,3,4,5-Tetrahydrodipicolinate. 2,3,4,5-Tetrahydrodipicolinate + NAD+ + H2O <=> (2S,4S)-4-Hydroxy-2,3,4,5-tetrahydrodipicolinate + NADH + H+ (R04198, EC 1.17.1.8). Catalysed by 4-hydroxy-tetrahydrodipicolinate reductase: dapB (CJJ81176_0228). Alternatively: 2,3,4,5-Tetrahydrodipicolinate + NADP+ + H2O <=> (2S,4S)-4-Hydroxy-2,3,4,5-tetrahydrodipicolinate + NADPH + H+ (R04199, EC 1.17.1.8). Catalysed by 4-hydroxy-tetrahydrodipicolinate reductase: dapB.
Step 5: 2,3,4,5-Tetrahydrodipicolinate <=> LL-2,6-Diaminoheptanedioate. Reaction R07613. No gene is listed for this step.
Step 6: LL-2,6-Diaminoheptanedioate <=> meso-2,6-Diaminoheptanedioate (R02735, EC 5.1.1.7). Catalysed by diaminopimelate epimerase: dapF (CJJ81176_1516).
Step 7: meso-2,6-Diaminoheptanedioate <=> L-Lysine. meso-2,6-Diaminoheptanedioate <=> L-Lysine + CO2 (R00451, EC 4.1.1.20). Catalysed by diaminopimelate decarboxylase: lysA (CJJ81176_0336).

[Ornithine-ammonia cycle (module M00978, partly present)]
Step 1: Ammonia <=> L-Glutamine. ATP + L-Glutamate + Ammonia <=> ADP + Orthophosphate + L-Glutamine (R00253, EC 6.3.1.2). Catalysed by glutamine synthetase: glnA (CJJ81176_0722).
Step 2: L-Glutamine <=> Carbamoyl phosphate. 2 ATP + L-Glutamine + HCO3- + H2O <=> 2 ADP + Orthophosphate + L-Glutamate + Carbamoyl phosphate (R00575, EC 6.3.5.5). Catalysed by carbamoyl-phosphate synthase large subunit: carB (CJJ81176_0305); carbamoyl-phosphate synthase small subunit: carA (CJJ81176_1486).
Step 3: Carbamoyl phosphate <=> L-Citrulline. Carbamoyl phosphate + L-Ornithine <=> Orthophosphate + L-Citrulline (R01398, EC 2.1.3.3). Catalysed by ornithine carbamoyltransferase: argF (CJJ81176_1012).
Step 4: L-Citrulline <=> N-(L-Arginino)succinate. ATP + L-Citrulline + L-Aspartate <=> AMP + Diphosphate + N-(L-Arginino)succinate (R01954, EC 6.3.4.5). Catalysed by argininosuccinate synthase: argG (CJJ81176_0692).
Step 5: N-(L-Arginino)succinate <=> L-Arginine. N-(L-Arginino)succinate <=> Fumarate + L-Arginine (R01086, EC 4.3.2.1). Catalysed by argininosuccinate lyase: argH (CJJ81176_0938).
Step 6: L-Arginine <=> CO2 + Ammonia. Reaction R13308. No gene is listed for this step.

[Glyoxylate cycle (module M00012, partly present)]
Step 1: Acetyl-CoA + Oxaloacetate <=> Citrate. Citrate + CoA <=> Acetyl-CoA + H2O + Oxaloacetate (R00351, EC 2.3.3.1). Catalysed by citrate synthase: gltA (CJJ81176_1675).
Step 2: Citrate <=> cis-Aconitate. Citrate <=> cis-Aconitate + H2O (R01325, EC 4.2.1.3). Catalysed by aconitate hydratase 2 / 2-methylisocitrate dehydratase: acnB (CJJ81176_0852).
Step 3: cis-Aconitate <=> Isocitrate. Isocitrate <=> cis-Aconitate + H2O (R01900, EC 4.2.1.3). Catalysed by aconitate hydratase 2 / 2-methylisocitrate dehydratase: acnB.
Step 4: Isocitrate <=> Glyoxylate. Reaction R00479. No gene is listed for this step.
Step 5: Acetyl-CoA + Glyoxylate => (S)-Malate. Reaction R00472 or R00473 then R10612. No gene is listed for this step.
Step 6: (S)-Malate <=> Oxaloacetate. (S)-Malate + NAD+ <=> Oxaloacetate + NADH + H+ (R00342, EC 1.1.1.37). Catalysed by malate dehydrogenase: mdh (CJJ81176_0557).

[Pantothenate biosynthesis, valine/L-aspartate => pantothenate (module M00119, partly present)]
Step 1: L-Valine <=> 3-Methyl-2-oxobutanoic acid. Reaction R01214 (ilvE), as in step 5 of module M00019.
Step 2: 3-Methyl-2-oxobutanoic acid <=> 2-Dehydropantoate. 5,10-Methylenetetrahydrofolate + 3-Methyl-2-oxobutanoic acid + H2O <=> Tetrahydrofolate + 2-Dehydropantoate (R01226, EC 2.1.2.11). Catalysed by 3-methyl-2-oxobutanoate hydroxymethyltransferase: panB (CJJ81176_0321).
Step 3: 2-Dehydropantoate <=> (R)-Pantoate. Reaction R02472. No gene is listed for this step.
Step 4: New starting compound: L-Aspartate <=> beta-Alanine. L-Aspartate <=> beta-Alanine + CO2 (R00489, EC 4.1.1.11). Catalysed by aspartate 1-decarboxylase: panD (CJJ81176_0319).
Step 5: (R)-Pantoate + beta-Alanine <=> Pantothenate. ATP + (R)-Pantoate + beta-Alanine <=> AMP + Diphosphate + Pantothenate (R02473, EC 6.3.2.1). Catalysed by pantoate--beta-alanine ligase: panC (CJJ81176_0320).

[C10-C20 isoprenoid biosynthesis, bacteria (module M00364, partly present)]
Step 1: Dimethylallyl diphosphate + Isopentenyl diphosphate <=> Geranyl diphosphate. Dimethylallyl diphosphate + Isopentenyl diphosphate <=> Diphosphate + Geranyl diphosphate (R01658, EC 2.5.1.1). Catalysed by geranylgeranyl diphosphate synthase, type II: ispA (CJJ81176_1635).
Step 2: Geranyl diphosphate + Isopentenyl diphosphate <=> trans,trans-Farnesyl diphosphate. Geranyl diphosphate + Isopentenyl diphosphate <=> Diphosphate + trans,trans-Farnesyl diphosphate (R02003, EC 2.5.1.10). Catalysed by geranylgeranyl diphosphate synthase, type II: ispA.
Step 3: trans,trans-Farnesyl diphosphate + Isopentenyl diphosphate <=> Geranylgeranyl diphosphate. trans,trans-Farnesyl diphosphate + Isopentenyl diphosphate <=> Diphosphate + Geranylgeranyl diphosphate (R02061, EC 2.5.1.29). Catalysed by geranylgeranyl diphosphate synthase, type II: ispA.

[Further reactions]
  trans-Anhydromevalonate 5-phosphate <=> Isopentenyl phosphate. trans-Anhydromevalonate 5-phosphate <=> Isopentenyl phosphate + CO2 (R12895, EC 4.1.1.126). Catalysed by flavin prenyltransferase: CJJ81176_0789.
  2-Phosphoglycolate <=> Glycolate. 2-Phosphoglycolate + H2O <=> Glycolate + Orthophosphate (R01334, EC 3.1.3.18). Catalysed by phosphoglycolate phosphatase: CJJ81176_1247, CJJ81176_1470.
  Glycolate + Oxygen <=> Glyoxylate + Hydrogen peroxide (R00475, EC 1.1.3.15). Catalysed by glycolate dehydrogenase FAD-linked subunit: glcD (CJJ81176_1226); glycolate dehydrogenase iron-sulfur subunit: CJJ81176_1009.
  Hydrogen peroxide <=> Oxygen. 2 Hydrogen peroxide <=> Oxygen + 2 H2O (R00009, EC 1.11.1.6). Catalysed by catalase: katA (CJJ81176_1387).
  Glycine <=> L-Serine. 5,10-Methylenetetrahydrofolate + Glycine + H2O <=> Tetrahydrofolate + L-Serine (R00945, EC 2.1.2.1). Catalysed by glycine hydroxymethyltransferase: glyA (CJJ81176_0425).
  Demethylmenaquinol <=> Menaquinol. Demethylmenaquinol + S-Adenosyl-L-methionine <=> Menaquinol + S-Adenosyl-L-homocysteine (R09736, EC 2.1.1.163). Catalysed by demethylmenaquinone methyltransferase / 2-methoxy-6-polyprenyl-1,4-benzoquinol methylase: ubiE (CJJ81176_0346).
  4-Hydroxybenzoate + all-trans-Polyprenyl diphosphate <=> 4-Hydroxy-3-polyprenylbenzoate. all-trans-Polyprenyl diphosphate + 4-Hydroxybenzoate <=> 4-Hydroxy-3-polyprenylbenzoate + Diphosphate (R05000, EC 2.5.1.39). Catalysed by 4-hydroxybenzoate polyprenyltransferase: CJJ81176_0200.
  4-Hydroxy-3-polyprenylbenzoate <=> 2-Polyprenylphenol. 2-Polyprenylphenol + CO2 <=> 4-Hydroxy-3-polyprenylbenzoate (R04985, EC 4.1.1.98). Catalysed by 4-hydroxy-3-polyprenylbenzoate decarboxylase: CJJ81176_0571; flavin prenyltransferase: CJJ81176_0789.
  2-Methoxy-6-all-trans-polyprenyl-1,4-benzoquinol <=> 5-Methoxy-2-methyl-3-(all-trans-polyprenyl)benzene-1,4-diol. S-Adenosyl-L-methionine + 2-Methoxy-6-all-trans-polyprenyl-1,4-benzoquinol <=> S-Adenosyl-L-homocysteine + 5-Methoxy-2-methyl-3-(all-trans-polyprenyl)benzene-1,4-diol (R09737, EC 2.1.1.201). Catalysed by demethylmenaquinone methyltransferase / 2-methoxy-6-polyprenyl-1,4-benzoquinol methylase: ubiE.
  D-Mannose 6-phosphate <=> D-Mannose 1-phosphate (R01818, EC 5.4.2.8). Catalysed by phosphomannomutase / phosphoglucomutase: algC (CJJ81176_1406).
  Anthraniloyl-CoA <=> 2-Methylquinolin-4-ol. Anthraniloyl-CoA + 2 Malonyl-CoA <=> 2-Methylquinolin-4-ol + 3 CO2 + 3 CoA (R12049, EC 2.3.1.-). Catalysed by acyl carrier protein: acpP (CJJ81176_0468), CJJ81176_1320.
  Indoleglycerol phosphate <=> Indole. Indoleglycerol phosphate <=> Indole + D-Glyceraldehyde 3-phosphate (R02340, EC 4.2.1.20). Catalysed by tryptophan synthase alpha chain: trpA; tryptophan synthase beta chain: trpB.
  L-Methionine <=> S-Adenosyl-L-methionine. Orthophosphate + Diphosphate + S-Adenosyl-L-methionine <=> ATP + L-Methionine + H2O (R00177, EC 2.5.1.6). Catalysed by S-adenosylmethionine synthetase: metK (CJJ81176_1114).
  dTDP-4-oxo-6-deoxy-D-glucose <=> dTDP-4-dehydro-beta-L-rhamnose (R06514, EC 5.1.3.13). Catalysed by dTDP-4-dehydrorhamnose 3,5-epimerase: CJJ81176_1430.
  Chorismate <=> Prephenate (R01715, EC 5.4.99.5). Catalysed by chorismate mutase / prephenate dehydratase: pheA (CJJ81176_0338).
